AGORA2 Salmonella enterica subsp enterica serovar Paratyphi A str JX05 19: Methionine and cysteine metabolism
Organism: Salmonella enterica subsp enterica serovar Paratyphi A str JX05 19
20 reactions and 23 genes.

- 5 Methyltetrahydropteroyltri L glutamate + S-Adenosyl-L-homocysteine + proton <=> S-Adenosyl-L-methionine + Tetrahydropteroyltri L glutamate in the cytosol. Methyltransferase (EC 2.1.1.-), encoded by JXSPA_RS24015. MetaNetX MNXR29256.
- S-Adenosyl-L-homocysteine + Water <=> Adenine + S-Ribosyl-L-homocysteine in the cytosol. S-adenosylhomocysteine nucleosidase reversible (EC 3.2.2.9), encoded by JXSPA_RS07880 and JXSPA_RS07880. MetaNetX MNXR579.
- S-Ribosyl-L-homocysteine => 4,5-dihydroxy-2,3-pentanedione + L-homocysteine in the cytosol. S-ribosylhomocysteine cleavage enzyme (EC 4.4.1.21), encoded by JXSPA_RS18950. MetaNetX MNXR4623.
- L-homocysteine + L-serine => L-cystathionine + Water in the cytosol. Cystathionine Beta-Synthase (EC 4.2.1.22), encoded by 1072570.3.2340_7.peg or 1072570.3.395_5.peg or 1072570.3.405_5.peg. Rhea 10115; KEGG R01290; MetaNetX MNXR97019.
- L-cystathionine + Water => L-homocysteine + Ammonium + Pyruvate in the cytosol. cystathionine b-lyase (EC 4.4.1.8), encoded by 1072570.3.3159_18.peg. MetaNetX MNXR93712.
- 5-Methyltetrahydrofolate + L-homocysteine => proton + L-methionine + 5,6,7,8-Tetrahydrofolate in the cytosol. Methionine Synthase (EC 2.1.1.13), encoded by 1072570.3.4240.peg. Rhea 11175; KEGG R00946; MetaNetX MNXR101481.
- ATP + Water + L-methionine => S-Adenosyl-L-methionine + hydrogenphosphate + Diphosphate in the cytosol. Methionine Adenosyltransferase (EC 2.5.1.6), encoded by JXSPA_RS20180. Rhea 21083; KEGG R00177; MetaNetX MNXR101407.
- L-Methionine Sulfoxide + Reduced thioredoxin <=> Water + L-methionine + Oxidized thioredoxin in the cytosol. L-methionine-S-oxide reductase, reversible (EC 1.8.4.13, 1.8.4.14), encoded by JXSPA_RS26060. MetaNetX MNXR83306.
- O-Acetyl-L-serine + Reduced thioredoxin + thiosulfate(2-) <=> Acetate + L-cysteine + proton + Sulfite + Oxidized thioredoxin in the cytosol. cysteine synthase (Thiosulfate) (EC 2.5.1.47), encoded by JXSPA_RS08895. MetaNetX MNXR82091.
- L-cysteine + Water => Hydrogen sulfide + Ammonium + Pyruvate in the cytosol. Cysteine Desulfhydrase (EC 4.4.1.1), encoded by JXSPA_RS20560. MetaNetX MNXR82085.
- O-Acetyl-L-serine + Hydrogen sulfide => Acetate + L-cysteine + proton in the cytosol. cysteine synthase (EC 2.5.1.47), encoded by 1072570.3.2340_7.peg or 1072570.3.395_5.peg or 1072570.3.405_5.peg. MetaNetX MNXR30965.
- O-Acetyl-L-homoserine + L-cysteine => Acetate + L-cystathionine + proton in the cytosol. O-Acetyl-L-homoserine succinate-lyase (adding cysteine) (EC 2.5.1.48), encoded by 1072570.3.4168.peg. MetaNetX MNXR79604.
- L-cysteine + O-Succinyl-L-homoserine <=> L-cystathionine + proton + Succinate in the cytosol. O-succinylhomoserine lyase reversible (EC 4.2.99.9), encoded by JXSPA_RS0106395 or JXSPA_RS24810. MetaNetX MNXR15065.
- Water + O-Succinyl-L-homoserine <=> 2-Oxobutanoate + proton + Ammonium + Succinate in the cytosol. O-succinylhomoserine lyase (elimination), reversible (EC 4.2.99.9), encoded by JXSPA_RS0106395 or JXSPA_RS24810. MetaNetX MNXR84197.
- 5 Methyltetrahydropteroyltri L glutamate + L-homocysteine => L-methionine + Tetrahydropteroyltri L glutamate in the cytosol. 5 methyltetrahydropteroyltriglutamate homocysteine S methyltransferase (EC 2.1.1.14), encoded by 1072570.3.3979_18.peg. MetaNetX MNXR7613.
- L-homoserine + Succinyl-CoA => Coenzyme A + O-Succinyl-L-homoserine in the cytosol. homoserine O-succinyltransferase (EC 2.3.1.46), encoded by 1072570.3.4232.peg. MetaNetX MNXR3051.
- Phosphoadenosine phosphosulfate + Reduced thioredoxin => 2 proton + adenosine 3,5-bismonophosphate(4-) + Sulfite + Oxidized thioredoxin in the cytosol. RE3009C, encoded by unknown gene and JXSPA_RS19510. MetaNetX MNXR83571.
- Acetyl-CoA + L-serine => O-Acetyl-L-serine + Coenzyme A in the cytosol. Serine acetyltransferase (EC 2.3.1.30), encoded by 1072570.3.3713_1.peg. MetaNetX MNXR4808.
- 2-keto-4-methylthiobutyrate + L-glutamate => 2-Oxoglutarate + L-methionine in the cytosol. 2-keto-4-methylthiobutyrate transamination (EC 2.6.1.5, 2.6.1.57), encoded by JXSPA_RS16470. KEGG R07396; MetaNetX MNXR95923.
- L-serine => Ammonium + Pyruvate in the cytosol. L-Serine Ammonia-Lyase Ec:4.3.1.17, encoded by (JXSPA_RS20940 or JXSPA_RS19650 or JXSPA_RS11570) and (JXSPA_RS19650 or JXSPA_RS11570 or JXSPA_RS20940). MetaNetX MNXR84190.

Genes: JXSPA_RS24015, JXSPA_RS07880, JXSPA_RS20560, 1072570.3.2340_7.peg, 1072570.3.395_5.peg, 1072570.3.405_5.peg, JXSPA_RS08895, 1072570.3.3159_18.peg, 1072570.3.4232.peg, JXSPA_RS20180, 1072570.3.4168.peg, 1072570.3.4240.peg, JXSPA_RS26060, 1072570.3.3979_18.peg, JXSPA_RS19510, JXSPA_RS18950, 1072570.3.3713_1.peg, JXSPA_RS0106395, JXSPA_RS24810, JXSPA_RS16470, JXSPA_RS20940, JXSPA_RS19650, JXSPA_RS11570